Lysine biosynthesis in Prevotella brevis ATCC 19188
Subsystem of EMBL GEMs Prevotella brevis ATCC 19188, a genome-scale metabolic model of Prevotella brevis ATCC 19188. It holds 4 reactions and 3 genes.
The model file names no subsystems; reactions are grouped by the subsystem or pathway that their identifiers have in BiGG, VMH, KEGG or MetaCyc, so a group may be only a fragment of its pathway.

reaction | equation | compartment | EC | gene rule | PMID
DHDPRx_r: Dihydrodipicolinate reductase (NADH) reversible | 2,3-Dihydrodipicolinate + H+ + NADH <=> NAD+ + 2,3,4,5-Tetrahydrodipicolinate | cytosol | 1.3.1.26 | WP_027449372.1 | -
THPAT: L-2,3,4,5-tetrahydrodipicolinate N2-acetyltransferase | Acetyl-CoA + H2O + 2,3,4,5-Tetrahydrodipicolinate => CoA + N-Acetyl-L-2-amino-6-oxopimelate | cytosol | 2.3.1.89 | WP_044110056.1 | -
ADAPAT: E N-acetyl-L,L-diaminopimelate aminotransferase | L-Glutamate + N-Acetyl-L-2-amino-6-oxopimelate <=> 2-Oxoglutarate + N6-Acetyl-LL-2,6-diaminoheptanedioate | cytosol | 2.6.1.- | WP_027455723.1 | -
DAPDA: N-acetyl-L,L-diaminopimelate deacetylase | H2O + N6-Acetyl-LL-2,6-diaminoheptanedioate <=> LL-2,6-Diaminoheptanedioate + Acetate | cytosol | 3.5.1.47 | - | -

Genes: WP_027455723.1, WP_027449372.1, WP_044110056.1